output_orthofinder_from_UTI89 (PaulineGHG/aucomana): 5-hydroxybenzimidazolyl adenosylcobamide biosynthesis from adenosylcobinamide-GDP
Organism: an organism or community that the file does not name
3 reactions and 4 genes.

- β-nicotinate D-ribonucleotide + 5-hydroxybenzimidazole → 5-hydroxybenzimidazole ribotide phosphate + nicotinate + H+ in the cytosol. CobT, subunit of dimethylbenzimidazole phosphoribosyltransferase, encoded by (LF82_0336) or (LF82_2726).
- adenosylcobinamide-GDP + 5-hydroxybenzimidazole ribotide phosphate → Coα-[α-(5-hydroxybenzimidazolyl)]-Coβ-adenosylcobamide 5'-phosphate + GMP + H+ in the cytosol. cobalamin 5'-phosphate synthase / cobalamin synthase, encoded by LF82_0335.
- Coα-[α-(5-hydroxybenzimidazolyl)]-Coβ-adenosylcobamide 5'-phosphate + H2O → Coα-[α-(5-hydroxybenzimidazolyl)]-Coβ-adenosylcobamide + phosphate in the cytosol. alpha-ribazole-5'-phosphate phosphatase, encoded by LF82_0334.

Genes: LF82_0336, LF82_2726, LF82_0335, LF82_0334